Membrane bioenergetics in an organism or community that the file does not name
Subsystem of SRR9221904.asm1 (Gibbons-Lab/2021_microbiome_course_data), a genome-scale metabolic model of an organism or community that the file does not name. It holds 4 reactions and 5 genes.
The model file names no subsystems; reactions are grouped by the subsystem or pathway that their identifiers have in BiGG, VMH, KEGG or MetaCyc, so a group may be only a fragment of its pathway.

1. FMN reductase  NADPH dependent
   FMN C17H19N4O9P + H+ + Nicotinamide adenine dinucleotide phosphate - reduced => Flavin mononucleotide reduced C17H21N4O9P + Nicotinamide adenine dinucleotide phosphate  (cytosol)

2. Menaquinol oxidase  71 protons
   2 H+ [cytosol] + Menaquinol 7 [cytosol] + 0.5 O2 [cytosol] => H2O [cytosol] + 2 H+ [extracellular space] + Menaquinone 7 [cytosol]
   Genes: k79_21_95 and k79_21_96

3. NADH dehydrogenase  Menaquinone 7  no proton
   H+ + Menaquinone 7 + Nicotinamide adenine dinucleotide - reduced => Menaquinol 7 + Nicotinamide adenine dinucleotide  (cytosol)
   Genes: k79_72_78

4. Nitrate reductase
   2 H+ [cytosol] + Menaquinol 7 [cytosol] + Nitrate [cytosol] => H2O [cytosol] + 2 H+ [extracellular space] + Menaquinone 7 [cytosol] + Nitrite [cytosol]
   Genes: k79_42_16 or (k79_21_86 and k79_42_16)